biotin biosynthesis from 8-amino-7-oxononanoate I in an organism or community that the file does not name
Subsystem of SGB_006 (petemeng/metagenomics-best-practices), a genome-scale metabolic model of an organism or community that the file does not name. It holds 3 reactions and 4 genes.

reaction | equation | compartment | EC | gene rule | PMID
S-Adenosyl-L-methionine:8-amino-7-oxononanoate aminotransferase | S-Adenosyl-L-methionine + 8-Amino-7-oxononanoate ⇌ 7-8-Diaminononanoate + S-Adenosyl-4-methylthio-2-oxobutanoate | cytosol | 2.6.1.62 | SGB_006__k141_41137_4 or SGB_006__k141_51712_2 | -
7,8-Diaminononanoate:carbon-dioxide cyclo-ligase | CO2 + ATP + 7-8-Diaminononanoate → Phosphate + 3 H+ + ADP + Dethiobiotin | cytosol | 6.3.3.3 | SGB_006__k141_14087_2 | -
Dethiobiotin:sulfur sulfurtransferase | 2 S-Adenosyl-L-methionine + Dethiobiotin + 2 Reducedferredoxin + S → 2 L-Methionine + BIOT + 2 5'-Deoxyadenosine + 2 Oxidizedferredoxin | cytosol | 2.8.1.6 | SGB_006__k141_41137_3 | -

Genes: SGB_006__k141_14087_2, SGB_006__k141_41137_4, SGB_006__k141_51712_2, SGB_006__k141_41137_3